AGORA2 Streptococcus pneumoniae GA47688: Purine catabolism
Organism: Streptococcus pneumoniae GA47688
7 reactions and 6 genes.

- 5-amino-1-(5-phospho-D-ribosyl)imidazole-4-carboxylate + H+ => 5-amino-1-(5-phospho-D-ribosyl)imidazole + CO2 in the cytosol. 5aizc decarboxylase (EC 4.1.1.21), encoded by (SPAR103_RS03740 and SPAR103_RS03735) or SPAR103_RS03740 or SPAR103_RS03735. MetaNetX MNXR81638.
- 2-deoxyadenosine + phosphate <=> 2-Deoxy-D-ribose 1-phosphate + Adenine in the cytosol. Purine-Nucleoside Phosphorylase (Deoxyadenosine) (EC 2.4.2.1), encoded by SPAR103_RS10270 or SPAR103_RS10250. Rhea 27745; KEGG R02557; MetaNetX MNXR103344.
- Deoxyguanosine + phosphate <=> 2-Deoxy-D-ribose 1-phosphate + Guanine in the cytosol. Purine-Nucleoside Phosphorylase (Deoxyguanosine) (EC 2.4.2.1, 2.4.2.4), encoded by SPAR103_RS10250 or SPAR103_RS10270. Rhea 27741; KEGG R01969; MetaNetX MNXR103346.
- Deoxyinosine + phosphate <=> 2-Deoxy-D-ribose 1-phosphate + Hypoxanthine in the cytosol. Purine-Nucleoside Phosphorylase (Deoxyinosine) (EC 2.4.2.1, 2.4.2.4), encoded by SPAR103_RS10270 or SPAR103_RS10250. Rhea 27753; KEGG R02748; MetaNetX MNXR103348.
- Inosine + phosphate <=> Hypoxanthine + alpha-D-Ribose 1-phosphate in the cytosol. Purine-Nucleoside Phosphorylase (Inosine) (EC 2.4.2.1, 2.4.2.15), encoded by SPAR103_RS10250 or SPAR103_RS10270. Rhea 27649; KEGG R01863; MetaNetX MNXR103347.
- Guanosine + phosphate <=> Guanine + alpha-D-Ribose 1-phosphate in the cytosol. Purine-Nucleoside Phosphorylase (Guanosine) (EC 2.4.2.1, 2.4.2.15), encoded by SPAR103_RS10270 or SPAR103_RS10250. Rhea 13236; KEGG R02147; MetaNetX MNXR103345.
- 5-Phospho-alpha-D-ribose 1-diphosphate + Xanthine => Diphosphate + Xanthosine 5-phosphate in the cytosol. xanthine phosphoribosyltransferase (EC 2.4.2.22, 2.4.2.8), encoded by SPAR103_RS03515 or SPAR103_RS11435. KEGG R02142; MetaNetX MNXR105243.